Pentose phosphate pathway in Klebsiella pneumoniae subsp pneumoniae DSM 30104
Subsystem of AGORA2 Klebsiella pneumoniae subsp pneumoniae DSM 30104, a genome-scale metabolic model of Klebsiella pneumoniae subsp pneumoniae DSM 30104, version 2.01. It holds 31 reactions and 76 genes.
Reactions are grouped by the subsystem they have in other AGORA2 strains.

1. Deoxyribokinase (DRBK), EC 2.7.1.15
   ATP + 2-deoxy-D-ribose → 2-deoxy-D-ribose 5-phosphate(2-) + ADP + proton  (cytoplasm)
   Genes: UUU_RS11120 or UUU_RS10295 or UUU_RS01345 or WP_025861355.1

2. 2-Deoxy-D-ribose-5-phosphate acetaldehyde-lyase (DRPAr), EC 4.1.2.4
   2-deoxy-D-ribose 5-phosphate(2-) ⇌ Acetaldehyde + Glyceraldehyde 3-phosphate  (cytoplasm)
   Genes: UUU_RS0119045 or UUU_RS0114465

3. Transaldolase (TALA), EC 2.2.1.2
   Glyceraldehyde 3-phosphate + Sedoheptulose 7-phosphate ⇌ D-Erythrose 4-phosphate + D-Fructose 6-phosphate  (cytoplasm)
   Genes: UUU_RS0126025 or UUU_RS08985 or UUU_RS04865 or WP_002887897.1 or WP_004147958.1 or WP_025862051.1 or UUU_RS0114550 or WP_004149509.1

4. Sedoheptulose 1,7-bisphosphate D-glyceraldehyde-3-phosphate-lyase (FBA3), EC 4.1.2.13
   Sedoheptulose 1,7-bisphosphate ⇌ Dihydroxyacetone phosphate + D-Erythrose 4-phosphate  (cytoplasm)
   Genes: UUU_RS0115570 or UUU_RS03415 or UUU_RS05530

5. Transketolase (TKT2), EC 2.2.1.1
   D-Erythrose 4-phosphate + D-xylulose 5-phosphate(2-) ⇌ D-Fructose 6-phosphate + Glyceraldehyde 3-phosphate  (cytoplasm)
   Genes: WP_023282274.1 or WP_004149269.1 or UUU_RS08980 or WP_032443807.1 or WP_032447188.1 or WP_004147959.1 or WP_002895757.1 or UUU_RS04860 or UUU_RS03405 or WP_002895753.1 or UUU_RS10420 or UUU_RS09770 or UUU_RS0116775 or UUU_RS0116250

6. D-xylulose-5-phosphate:thiamin diphosphate glycolaldehydetransferase (TDPGAT)
   proton + Thiamine diphosphate + D-xylulose 5-phosphate(2-) ⇌ alpha,beta-Dihydroxyethyl-ThDP + Glyceraldehyde 3-phosphate  (cytoplasm)
   Genes: WP_004147314.1

7. Transketolase (TKT1), EC 2.2.1.1
   alpha-D-Ribose 5-phosphate + D-xylulose 5-phosphate(2-) ⇌ Glyceraldehyde 3-phosphate + Sedoheptulose 7-phosphate  (cytoplasm)
   Genes: UUU_RS08980 or WP_032443807.1 or WP_023282274.1 or WP_004149269.1 or UUU_RS03405 or WP_002895753.1 or WP_032447188.1 or WP_004147959.1 or UUU_RS04860 or WP_002895757.1 or UUU_RS09770 or UUU_RS10420 or UUU_RS0116775 or UUU_RS0116250

8. ATPSedoheptulose 7-phosphate 1-phosphotransferase (PFK_3), EC 2.7.1.11
   ATP + Sedoheptulose 7-phosphate → ADP + proton + Sedoheptulose 1,7-bisphosphate  (cytoplasm)
   Genes: UUU_RS01265 or UUU_RS01175

9. 2-Deoxy-D-Ribose 1-Phosphate 1, 5-Phosphomutase Ec:5.4.2.7 (r0570)
   2-Deoxy-D-ribose 1-phosphate ⇌ 2-deoxy-D-ribose 5-phosphate(2-)  (cytoplasm)
   Genes: WP_004151380.1 or UUU_RS12055 or UUU_RS12805

10. D-Glucono-1,5-lactone lactonohydrolase (G15LACH), EC 3.1.1.17
   Gluconolactone + Water ⇌ D-gluconate + proton  (cytoplasm)
   Genes: UUU_RS01795 or WP_004174805.1 or WP_048255427.1

11. gluconate 2-dehydrogenase (acceptor) (AC2DHOR), EC 1.1.99.3
   Flavin adenine dinucleotide oxidized + D-gluconate → 2-Dehydro-D-gluconate + Flavin adenine dinucleotide reduced  (cytoplasm)
   Genes: UUU_RS06930 or UUU_RS0119900 or UUU_RS0119895

12. D-gluconate:NAPD oxidoreductase (GLCNOXy), EC 1.1.1.215
   D-gluconate + Nicotinamide adenine dinucleotide phosphate ⇌ 2-Dehydro-D-gluconate + proton + Nicotinamide adenine dinucleotide phosphate - reduced  (cytoplasm)
   Genes: WP_002908287.1

13. Gluconate dehydratase (GLCND), EC 4.2.1.39
   D-gluconate → 2-Dehydro-3-deoxy-D-gluconate + Water  (cytoplasm)
   Genes: WP_002917960.1

14. gluconokinase (GNK), EC 2.7.1.12
   ATP + D-gluconate → 6-Phospho-D-gluconate + ADP + proton  (cytoplasm)
   Genes: WP_002920775.1 or UUU_RS0124945 or WP_002920775.1 or UUU_RS0124945

15. 6-phosphogluconate dehydratase (EDD), EC 4.2.1.12
   6-Phospho-D-gluconate → 2-Dehydro-3-deoxy-D-gluconate 6-phosphate + Water  (cytoplasm)
   Genes: UUU_RS06255 or WP_002911425.1

16. 2-dehydro-3-deoxy-phosphogluconate aldolase (EDA), EC 4.1.2.14
   2-Dehydro-3-deoxy-D-gluconate 6-phosphate → Glyceraldehyde 3-phosphate + Pyruvate  (cytoplasm)

17. Phosphogluconate Dehydrogenase (GND), EC 1.1.1.351, 1.1.1.44
   6-Phospho-D-gluconate + Nicotinamide adenine dinucleotide phosphate → Carbon dioxide + Nicotinamide adenine dinucleotide phosphate - reduced + D-ribulose 5-phosphate(2-)  (cytoplasm)
   Genes: UUU_RS05685

18. Ribulose 5-Phosphate 3-Epimerase (RPE), EC 5.1.3.1
   D-ribulose 5-phosphate(2-) ⇌ D-xylulose 5-phosphate(2-)  (cytoplasm)
   Genes: WP_002920259.1 or UUU_RS0119035 or UUU_RS0124820

19. Ribose-5-Phosphate Isomerase (RPI), EC 5.3.1.6
   alpha-D-Ribose 5-phosphate ⇌ D-ribulose 5-phosphate(2-)  (cytoplasm)
   Genes: UUU_RS0123610 or UUU_RS0117510 or WP_002916495.1 or WP_004179338.1

20. phosphogluconate dehydrogenase, NAD-dependent (GND2)
   6-Phospho-D-gluconate + Nicotinamide adenine dinucleotide → Carbon dioxide + Nicotinamide adenine dinucleotide - reduced + D-ribulose 5-phosphate(2-)  (cytoplasm)
   Genes: UUU_RS05685

21. beta-D-Glucose-6-phosphateNADP+ 1-oxoreductase (G6PBDH), EC 1.1.1.49
   beta-D-glucose 6-phosphate + Nicotinamide adenine dinucleotide phosphate ⇌ 6-phospho-D-glucono-1,5-lactone + proton + Nicotinamide adenine dinucleotide phosphate - reduced  (cytoplasm)
   Genes: UUU_RS06250 or WP_002911427.1

22. 6-Phosphogluconolactonase (PGL), EC 3.1.1.31
   6-phospho-D-glucono-1,5-lactone + Water → 6-Phospho-D-gluconate + proton  (cytoplasm)
   Genes: WP_004146773.1 or WP_002895166.1 or UUU_RS09925

23. glucose 6-phosphate dehydrogenase (G6PDH2)
   D-Glucose 6-phosphate + Nicotinamide adenine dinucleotide phosphate → 6-phospho-D-glucono-1,5-lactone + proton + Nicotinamide adenine dinucleotide phosphate - reduced  (cytoplasm)
   Genes: UUU_RS06250 or WP_002911427.1

24. Glucose dehydrogenase (ubiquinone-8 as acceptor), periplasmatic (GLCDepp)
   D-glucose [periplasm] + Water [periplasm] + Ubiquinone-8 [cytoplasm] → D-gluconate [periplasm] + proton [periplasm] + Ubiquinol-8 [cytoplasm]

25. ATP:Sedoheptulose 1-Phosphotransferase (HMR_9800), EC 2.7.1.3
   Sedoheptulose + ATP ⇌ Sedoheptulose 1-phosphate + ADP + proton  (cytoplasm)
   Genes: UUU_RS00805

26. Phosphopentomutase (PPM), EC 5.4.2.-, 5.4.2.2, 5.4.2.7
   alpha-D-Ribose 1-phosphate ⇌ alpha-D-Ribose 5-phosphate  (cytoplasm)
   Genes: UUU_RS12055 or WP_004151380.1 or UUU_RS12805

27. Phosphoribosylpyrophosphate Synthetase (PRPPS), EC 2.7.6.1
   ATP + alpha-D-Ribose 5-phosphate ⇌ AMP + proton + 5-Phospho-alpha-D-ribose 1-diphosphate  (cytoplasm)
   Genes: UUU_RS06530 or WP_002910407.1 or WP_002915217.1

28. Ribokinase (RBK), EC 2.7.1.15
   ATP + D-ribose → ADP + proton + alpha-D-Ribose 5-phosphate  (cytoplasm)
   Genes: WP_025861355.1 or UUU_RS01345 or UUU_RS10295 or UUU_RS11120

29. D-Ribulokinase (RBK_D), EC 2.7.1.47
   ATP + D-ribulose → ADP + proton + D-ribulose 5-phosphate(2-)  (cytoplasm)
   Genes: WP_004149067.1 or WP_025860631.1 or UUU_RS11855 or UUU_RS05540 or UUU_RS0121240 or WP_015875043.1

30. L-ribulokinase (L-ribulose) (RBK_L1), EC 2.7.1.16
   ATP + L-Ribulose → ADP + proton + L-Ribulose 5-phosphate  (cytoplasm)
   Genes: WP_004149067.1 or UUU_RS11855 or WP_025860631.1

31. Xylulokinase (XYLK), EC 2.7.1.17
   ATP + D-xylulose → ADP + proton + D-xylulose 5-phosphate(2-)  (cytoplasm)
   Genes: UUU_RS11370 or UUU_RS01990 or UUU_RS07605 or UUU_RS05560

Genes: UUU_RS06930, UUU_RS0119900, UUU_RS0119895, UUU_RS11120, UUU_RS10295, UUU_RS01345, WP_025861355.1, UUU_RS0119045, UUU_RS0114465, UUU_RS06255, WP_002911425.1, UUU_RS0115570, UUU_RS03415, UUU_RS05530, UUU_RS01795, WP_004174805.1, WP_048255427.1, UUU_RS06250, WP_002911427.1, WP_002917960.1, WP_002908287.1, UUU_RS05685, WP_002920775.1, UUU_RS0124945, UUU_RS00805, UUU_RS01265, UUU_RS01175, WP_004146773.1, WP_002895166.1, UUU_RS09925, UUU_RS12055, WP_004151380.1, UUU_RS12805, UUU_RS06530, WP_002910407.1, WP_002915217.1, WP_004149067.1, WP_025860631.1, UUU_RS11855, UUU_RS05540, UUU_RS0121240, WP_015875043.1, WP_002920259.1, UUU_RS0119035, UUU_RS0124820, UUU_RS0123610, UUU_RS0117510, WP_002916495.1, WP_004179338.1, UUU_RS0126025, UUU_RS08985, UUU_RS04865, WP_002887897.1, WP_004147958.1, WP_025862051.1, UUU_RS0114550, WP_004149509.1, WP_004147314.1, UUU_RS08980, WP_032443807.1, WP_023282274.1, WP_004149269.1, UUU_RS03405, WP_002895753.1, WP_032447188.1, WP_004147959.1, UUU_RS04860, WP_002895757.1, UUU_RS09770, UUU_RS10420, UUU_RS0116775, UUU_RS0116250, UUU_RS11370, UUU_RS01990, UUU_RS07605, UUU_RS05560